AGORA2 Escherichia coli Jurua 18 11: Fructose and mannose metabolism
Organism: Escherichia coli Jurua 18 11
28 reactions and 59 genes.

- 2-(alpha-D-Mannosyl)-3-phosphoglycerate + H2O <=> H+ + 2(alpha-D-Mannosyl)-D-glycerate + phosphate in the cytosol. alpha-D-mannosyl-3-phosphoglycerate phosphohydrolase, encoded by WP_000213425.1.
- ATP + Erythritol <=> ADP + D-Erythritol 4-phosphate in the cytosol. ATP:erythritol 4-phosphotransferase, encoded by ECJURUA1811_RS22075 or WP_000136788.1.
- beta-D-fructofuranose 2,6-bisphosphate(4-) + H2O => D-Fructose 6-phosphate + phosphate in the cytosol. Fructose-2, 6-Bisphosphate 2-Phosphatase (EC 3.1.3.46), encoded by ECJURUA1811_RS02885.
- ADP + D-Fructose 6-phosphate <=> AMP + D-Fructose 1,6-bisphosphate + H+ in the cytosol. ADP:D-fructose-6-phosphate 1-phosphotransferase, encoded by WP_000621656.1 or ECJURUA1811_RS16685 or ECJURUA1811_RS21185 or WP_001300603.1.
- D-Mannitol 1-phosphate + NAD+ <=> D-Fructose 6-phosphate + H+ + NADH in the cytosol. mannitol-1-phosphate 5-dehydrogenase (EC 1.1.1.17), encoded by (WP_071524622.1 or ECJURUA1811_RS20135 or WP_000645430.1 or WP_071586464.1 or WP_071586468.1) or (WP_071524622.1 or ECJURUA1811_RS20135 or WP_000645430.1 or WP_071586464.1 or WP_071586468.1).
- D-Mannose 6-phosphate <=> D-Fructose 6-phosphate in the cytosol. Mannose-6-Phosphate Isomerase (EC 5.3.1.8), encoded by WP_001170675.1 or ECJURUA1811_RS11275 or ECJURUA1811_RS11400 or ECJURUA1811_RS08600.
- NAD+ + D-Sorbitol 6-phosphate <=> D-Fructose 6-phosphate + H+ + NADH in the cytosol. sorbitol-6-phosphate dehydrogenase (EC 1.1.1.140), encoded by (WP_001195424.1 or ECJURUA1811_RS22640 or ECJURUA1811_RS14505) or (WP_001195424.1 or ECJURUA1811_RS22640 or ECJURUA1811_RS14505).
- L-fucose <=> L-fuculose in the cytosol. L-fucose isomerase (EC 5.3.1.25), encoded by ECJURUA1811_RS15315 or WP_000724153.1.
- ATP + L-fuculose => ADP + L-Fuculose 1-phosphate + H+ in the cytosol. L-fuculokinase (EC 2.7.1.51), encoded by WP_000808376.1 or ECJURUA1811_RS15320.
- L-Fuculose 1-phosphate <=> Dihydroxyacetone phosphate + (S)-lactaldehyde in the cytosol. L-fuculose 1-phosphate aldolase (EC 4.1.2.17), encoded by ECJURUA1811_RS15305 or ECJURUA1811_RS17200.
- D-Fructose 1-phosphate <=> Dihydroxyacetone phosphate + D-Glyceraldehyde in the cytosol. D-Fructose 1-Phosphate D-Glyceraldehyde-3-Phosphate-Lyase (EC 4.1.2.13), encoded by ECJURUA1811_RS16035 or WP_000440775.1.
- L-Rhamnulose 1-phosphate <=> Dihydroxyacetone phosphate + (S)-lactaldehyde in the cytosol. Rhamnulose-1-phosphate aldolase (EC 4.1.2.19), encoded by ECJURUA1811_RS21950 or WP_001179723.1.
- ATP + D-Glyceraldehyde => ADP + Glyceraldehyde 3-phosphate + H+ in the cytosol. Triokinase (EC 2.7.1.28), encoded by WP_001299453.1 or ECJURUA1811_RS03020.
- ATP + L-fucose => ADP + L-Fucose 1-phosphate + H+ in the cytosol. Fucokinase (EC 2.7.1.52), encoded by ECJURUA1811_RS12005 or WP_000091263.1.
- ATP + D-Mannose => ADP + H+ + D-Mannose 6-phosphate in the cytosol. Hexokinase (D-Mannose:ATP) (EC 2.7.1.1, 2.7.1.7), no gene assigned.
- D-Mannose 1-phosphate <=> D-Mannose 6-phosphate in the cytosol. Phosphomannomutase (EC 5.4.2.8), encoded by ECJURUA1811_RS11270 or ECJURUA1811_RS11395.
- GDP + H+ + D-Mannose 1-phosphate => GDP-alpha-D-mannose(2-) + phosphate in the cytosol. Mannose-1-Phosphate Guanylyltransferase (GDP) (EC 2.7.7.22), encoded by (ECJURUA1811_RS11400 or ECJURUA1811_RS11275) or (ECJURUA1811_RS11275 or ECJURUA1811_RS11400).
- GDP-alpha-D-mannose(2-) => GDP-4-dehydro-6-deoxy-alpha-D-mannose(2-) + H2O in the cytosol. GDP-D-Mannose Dehydratase (EC 4.2.1.47), encoded by WP_001746893.1 or ECJURUA1811_RS11345 or ECJURUA1811_RS11420 or WP_000048190.1.
- GDP-4-dehydro-6-deoxy-alpha-D-mannose(2-) + H+ + NADPH => GDP-L-fucose(2-) + NADP+ in the cytosol. GDP-L-Fucose Synthase (EC 1.1.1.271), encoded by ECJURUA1811_RS11340 or ECJURUA1811_RS11415.
- H2O + mannotriose (beta-1,4) <=> D-Galactose + Melibiose in the cytosol. Alpha-galactosidase (EC 3.2.1.22), encoded by ECJURUA1811_RS23155.
- H2O + D-Mannitol 1-phosphate => D-Mannitol + phosphate in the cytosol. mannitol 1 phosphatase, encoded by ECJURUA1811_RS05840.
- L-Rhamnose <=> L-Rhamnulose in the cytosol. L-rhamnose isomerase (EC 5.3.1.14), encoded by (ECJURUA1811_RS21955 or WP_000211501.1) or (WP_000211501.1 or ECJURUA1811_RS21955).
- ATP + L-Rhamnulose => ADP + H+ + L-Rhamnulose 1-phosphate in the cytosol. rhamnulokinase (EC 2.7.1.5), encoded by ECJURUA1811_RS21960 or WP_000144072.1.
- H2O + NAD+ + Salicylaldehyde <=> 2 H+ + NADH + Salicylic acid, o-Hydroxybenzoic acid in the cytosol. salicylaldehyde:NAD+ oxidoreductase, encoded by ECJURUA1811_RS18660 or WP_000799956.1 or WP_001363239.1.
- NADPH + L-Sorbose 1-phosphate <=> NADP+ + D-Sorbitol 6-phosphate in the cytosol. L-sorbose 1-phosphate reductase (EC 1.1.1.-), encoded by ECJURUA1811_RS22615 or WP_000853221.1 or WP_000858545.1.
- D-glucose <=> D-Fructose in the cytosol. xylose isomerase (EC 5.3.1.5), encoded by (WP_001149581.1 or ECJURUA1811_RS19935) or (ECJURUA1811_RS22680 or WP_000789985.1).
- ATP + D-Fructose => ADP + D-Fructose 6-phosphate + H+ in the cytosol. Hexokinase (D-Fructose:ATP) (EC 2.7.1.1, 2.7.1.4), no gene assigned.
- ATP + D-Fructose => ADP + D-Fructose 1-phosphate + H+ in the cytosol. Ketohexokinase (EC 2.7.1.3), encoded by ECJURUA1811_RS22360.

Genes: WP_000621656.1, ECJURUA1811_RS16685, ECJURUA1811_RS21185, WP_001300603.1, WP_000213425.1, ECJURUA1811_RS22075, WP_000136788.1, ECJURUA1811_RS16035, WP_000440775.1, ECJURUA1811_RS02885, ECJURUA1811_RS15315, WP_000724153.1, WP_000808376.1, ECJURUA1811_RS15320, ECJURUA1811_RS15305, ECJURUA1811_RS17200, ECJURUA1811_RS12005, WP_000091263.1, ECJURUA1811_RS11340, ECJURUA1811_RS11415, WP_001746893.1, ECJURUA1811_RS11345, ECJURUA1811_RS11420, WP_000048190.1, ECJURUA1811_RS22360, WP_071524622.1, ECJURUA1811_RS20135, WP_000645430.1, WP_071586464.1, WP_071586468.1, ECJURUA1811_RS11400, ECJURUA1811_RS11275, WP_001170675.1, ECJURUA1811_RS08600, ECJURUA1811_RS23155, ECJURUA1811_RS05840, ECJURUA1811_RS11270, ECJURUA1811_RS11395, ECJURUA1811_RS21955, WP_000211501.1, ECJURUA1811_RS21960, WP_000144072.1, ECJURUA1811_RS21950, WP_001179723.1, WP_001195424.1, ECJURUA1811_RS22640, ECJURUA1811_RS14505, ECJURUA1811_RS18660, WP_000799956.1, WP_001363239.1, ECJURUA1811_RS22615, WP_000853221.1, WP_000858545.1, WP_001299453.1, ECJURUA1811_RS03020, WP_001149581.1, ECJURUA1811_RS19935, ECJURUA1811_RS22680, WP_000789985.1